Pathway: Degradation of flavonoids - Rhodococcus sp. JS3073
KEGG pathway rhjs00946
Organism: Rhodococcus sp. JS3073 (Prokaryotes > Bacteria > Actinomycetota > Rhodococcus)
Genes are placed on KEGG's reference pathway by orthology. The organism may not use every step.
Only part of this genome's gene assignments is listed here.
Class: Metabolism > Biosynthesis of other secondary metabolites

[Reactions]
- Daidzin => Daidzein. Daidzin + H2O <=> Daidzein + beta-D-Glucose (R13051, EC 3.2.1.21). Catalysed by beta-glucosidase: OYT95_24050.
- Genistin => Genistein. Genistin + H2O <=> Genistein + beta-D-Glucose (R13052, EC 3.2.1.21). Catalysed by beta-glucosidase: OYT95_24050.
- Isoquercitrin => Quercetin. Isoquercitrin + H2O <=> Quercetin + beta-D-Glucose (R13065, EC 3.2.1.21). Catalysed by beta-glucosidase: OYT95_24050.
- Naringenin 7-O-beta-D-glucoside => Naringenin. Naringenin 7-O-beta-D-glucoside + H2O <=> Naringenin + beta-D-Glucose (R13081, EC 3.2.1.21). Catalysed by beta-glucosidase: OYT95_24050.
